AGORA2 Staphylococcus aureus M1095: Arginine and proline metabolism
Organism: Staphylococcus aureus M1095
24 reactions and 25 genes.

1. 5-deoxyadenosine nuclosidase
   5-Deoxyadenosine + Water -> 5-deoxyribose + Adenine  (cytosol)

2. acetylornithine transaminase, EC 2.6.1.11
   N(2)-acetyl-L-ornithine + 2-Oxoglutarate <-> 2-acetamido-5-oxopentanoate + L-glutamate  (cytosol)
   Genes: 1158468.3.101_7.peg

3. ornithine transacetylase, EC 2.3.1.35
   N(2)-acetyl-L-ornithine + L-glutamate <-> N-acetyl-L-glutamate(2-) + Ornithine  (cytosol)
   Genes: 1158468.3.2000_17.peg

4. acetylglutamate kinase, EC 2.7.2.8
   N-acetyl-L-glutamate(2-) + ATP -> N-acetyl-L-gamma-glutamyl phosphate(3-) + ADP  (cytosol)
   Genes: 1158468.3.100_19_1.peg

5. ornithine transaminase, EC 2.6.1.13
   2-Oxoglutarate + Ornithine -> L-Glutamate 5-semialdehyde + L-glutamate  (cytosol)
   Genes: U5Q_RS04800

6. Adenosylmethionine Decarboxylase, EC 4.1.1.50
   S-Adenosyl-L-methionine + proton -> S-Adenosylmethioninamine + Carbon dioxide  (cytosol)

7. allophanate hydrolase, EC 3.5.1.54
   Allophanate + Water + 3 proton -> 2 Carbon dioxide + 2 Ammonium  (cytosol)
   Genes: (U5Q_RS07635 or U5Q_RS12520) and (U5Q_RS12525 or U5Q_RS07630)

8. amidase, EC 3.5.1.4
   4-Guanidinobutanamide + Water -> 4-Guanidinobutanoate + Ammonium  (cytosol)
   Genes: U5Q_RS14685

9. amidase, EC 3.5.1.4
   Water + 2-Phenylacetamide -> Ammonium + phenylacetate  (cytosol)
   Genes: U5Q_RS14685

10. amidase, EC 3.5.1.4
   Acetamide + Water -> Acetate + Ammonium  (cytosol)
   Genes: U5Q_RS14685

11. amidase, EC 3.5.1.4
   Acrylamide + Water -> acrylate + Ammonium  (cytosol)
   Genes: U5Q_RS14685

12. Arginine deiminase, EC 3.5.3.6
   L-arginine + Water -> L-citrulline + Ammonium  (cytosol)
   Genes: U5Q_RS17680

13. arginine decarboxylase, EC 4.1.1.19
   L-arginine + proton -> agmatinium(2+) + Carbon dioxide  (cytosol)
   Genes: U5Q_RS06395

14. agmatinase, EC 3.5.3.11
   agmatinium(2+) + Water -> Putrescine + Urea  (cytosol)

15. urease, EC 3.5.1.5
   Water + 2 proton + Urea -> Carbon dioxide + 2 Ammonium  (cytosol)
   Genes: (U5Q_RS15975 and U5Q_RS15970 and U5Q_RS15965) or (U5Q_RS15995 and U5Q_RS15980 and U5Q_RS15990 and U5Q_RS15985)

16. Carbamate kinase, EC 2.7.2.2
   ATP + Carbon dioxide + Ammonium <-> ADP + Carbamoyl phosphate + 2 proton  (cytosol)
   Genes: U5Q_RS10035 or U5Q_RS17665

17. L-Erythro-4-Hydroxyglutamate:2-Oxoglutarate Aminotransferase, EC 2.6.1.1
   2-Oxoglutarate + erythro-4-hydroxy-L-glutamate(1-) -> 4-hydroxy-2-oxoglutarate(2-) + L-glutamate  (cytosol)
   Genes: U5Q_RS14325

18. methylthioadenosine nucleosidase, EC 3.2.2.16
   5-Methylthioadenosine + Water -> 5-Methylthio-D-ribose + Adenine  (cytosol)
   Genes: U5Q_RS12470 and U5Q_RS12470

19. Nitric Oxide Synthase (Intermediate Forming), EC 1.14.13.39
   L-arginine + proton + Nicotinamide adenine dinucleotide phosphate - reduced + O2 -> Water + Nicotinamide adenine dinucleotide phosphate + N-(omega)-Hydroxyarginine  (cytosol)
   Genes: U5Q_RS14220

20. N-(omega)-Hydroxyarginine,NADPH:oxygen oxidoreductase (nitric-oxide-forming), EC 1.14.13.165
   Nicotinamide adenine dinucleotide phosphate - reduced + 2 N-(omega)-Hydroxyarginine + 2 O2 -> 2 L-citrulline + 2 Water + proton + Nicotinamide adenine dinucleotide phosphate + 2 Nitric oxide  (cytosol)
   Genes: U5Q_RS14220

21. L-ProlineNADP+ 5-oxidoreductase, EC 1.5.1.2
   Nicotinamide adenine dinucleotide phosphate + L-proline <-> 1-Pyrroline-5-carboxylate + 2 proton + Nicotinamide adenine dinucleotide phosphate - reduced  (cytosol)
   Genes: U5Q_RS12005

22. L-ProlineNAD+ 5-Oxidoreductase, EC 1.5.1.2, 1.5.99.8
   Nicotinamide adenine dinucleotide + L-proline -> 1-Pyrroline-5-carboxylate + 2 proton + Nicotinamide adenine dinucleotide - reduced  (cytosol)
   Genes: U5Q_RS12005

23. Proline Dehydrogenase, EC 1.5.-.-, 1.5.99.8
   Flavin adenine dinucleotide oxidized + L-proline -> 1-Pyrroline-5-carboxylate + Flavin adenine dinucleotide reduced + proton  (cytosol)
   Genes: U5Q_RS13300

24. Proline dehydrogenase (trans-4-Hydroxy-L-proline), EC 1.5.99.8
   trans-4-hydroxy-L-proline + Flavin adenine dinucleotide oxidized <-> L-1-Pyrroline-3-hydroxy-5-carboxylate + Flavin adenine dinucleotide reduced + proton  (cytosol)
   Genes: U5Q_RS13300

Genes: 1158468.3.100_19_1.peg, 1158468.3.101_7.peg, U5Q_RS07635, U5Q_RS12520, U5Q_RS12525, U5Q_RS07630, U5Q_RS14685, U5Q_RS17680, U5Q_RS06395, U5Q_RS10035, U5Q_RS17665, U5Q_RS14325, U5Q_RS12470, U5Q_RS14220, U5Q_RS04800, 1158468.3.2000_17.peg, U5Q_RS12005, U5Q_RS13300, U5Q_RS15975, U5Q_RS15970, U5Q_RS15965, U5Q_RS15995, U5Q_RS15980, U5Q_RS15990, U5Q_RS15985